AGORA2 Enterococcus faecalis SF21520: genome-scale metabolic model of Enterococcus faecalis SF21520 (version 2.01)
AGORA2 reconstructs the metabolism of human-associated microbes: drafts from KBase/ModelSEED refined with the DEMETER pipeline (Heinken et al. 2023, PMID 36658342).

The model has 1237 reactions, 1066 metabolites and 780 genes. Metabolites by compartment: cytosol 900, extracellular space 166.

Subsystems (reactions, genes):
- Exchange/demand reaction: 181, 126
- Transport, extracellular: 175, 179
- Glycerophospholipid metabolism: 155, 21
- Fatty acid synthesis: 109, 6
- Nucleotide interconversion: 71, 36
- Cell wall biosynthesis: 64, 29
- Glycolysis/gluconeogenesis: 30, 36
- Ubiquinone and other terpenoid-quinone biosynthesis: 24, 10
- Folate metabolism: 22, 16
- Pyrimidine synthesis: 22, 15
- Pyruvate metabolism: 20, 24
- Pentose phosphate pathway: 20, 16
- Peptide metabolism: 18, 2
- Pyrimidine catabolism: 16, 12
- Valine, leucine, and isoleucine metabolism: 14, 7
- Arginine and proline metabolism: 14, 18
- Purine catabolism: 12, 12
- Aminosugar metabolism: 12, 16
- Terpenoid backbone biosynthesis: 12, 6
- Vitamin B12 metabolism: 11, 1
- CoA synthesis: 11, 13
- Purine synthesis: 11, 12
- Methionine and cysteine metabolism: 11, 16
- Reactions with no subsystem: 11, 10
- Phenylalanine metabolism: 11, 14
- Fructose and mannose metabolism: 11, 9
- NAD metabolism: 11, 9
- Glycine, serine, alanine, and threonine metabolism: 10, 8
- Starch and sucrose metabolism: 10, 11
- Thiamine metabolism: 9, 10
- Galactose metabolism: 8, 13
- Lysine metabolism: 7, 6
- Pentose and glucuronate interconversions: 7, 9
- Heme synthesis: 7, 1
- Alanine and aspartate metabolism: 6, 7
- Drug metabolism: 6, 7
- Vitamin B2 metabolism: 6, 7
- Tyrosine metabolism: 5, 6
- Glutamate metabolism: 5, 5
- Squalene and cholesterol synthesis: 5, 5
- Propanoate metabolism: 4, 4
- Nucleotide salvage pathway: 4, 4
- Glutathione metabolism: 4, 4
- Citric acid cycle: 4, 6
- Cholesterol metabolism: 4, 5
- Urea cycle: 4, 1
- Fatty acid oxidation: 3, 5
- Butanoate metabolism: 3, 2
- Plant polysaccharide degradation: 3, 0
- Inositol phosphate metabolism: 3, 1
- Glyoxylate and dicarboxylate metabolism: 3, 2
- ROS detoxification: 3, 3
- Benzoate degradation: 2, 2
- Vitamin B6 metabolism: 2, 1
- Nucleotide sugar metabolism: 2, 3
- tRNA Charging: 2, 1
- Selenoamino acid metabolism: 2, 2
- Unassigned: 2, 5
- Aminobenzoate degradation: 1, 1
- Ascorbate and aldarate metabolism: 1, 1
- Beta-alanine metabolism: 1, 1
- Biotin metabolism: 1, 3
- Heparan sulfate degradation: 1, 3
- Tetrahydrobiopterin metabolism: 1, 1
- Miscellaneous: 1, 0
- Biosynthesis of siderophore group nonribosomal peptides: 1, 1
- Oxidative phosphorylation: 1, 1
- Lipoate metabolism: 1, 2
- Lipopolysaccharide biosynthesis: 1, 1
- Others: 1, 1
- Sulfur metabolism: 1, 2